Tropane, piperidine and pyridine alkaloid biosynthesis in Haloterrigena turkmenica (strain ATCC 51198 / DSM 5511 / NCIMB 13204 / VKM B-1734)
Subsystem of Path2Models BMID000000140444, a genome-scale metabolic model of Haloterrigena turkmenica (strain ATCC 51198 / DSM 5511 / NCIMB 13204 / VKM B-1734). It holds 3 reactions and 4 genes.
The model assigns no subsystems; reactions are grouped by the KEGG pathway of their KEGG reaction, so a group may be only a fragment of its pathway. Arrows are two-way because the pipeline did not curate directions.

reaction | equation | compartment | EC | gene rule | PMID
MNXR32168_i: L-Phenylalanine:2-oxoglutarate aminotransferase | 2-oxoglutarate + L-phenylalanine <=> keto-phenylpyruvate + L-glutamate | intracellular | 2.6.1.1, 2.6.1.24, 2.6.1.42, 2.6.1.5, 2.6.1.57, 2.6.1.58, 2.6.1.60, 2.6.1.7, 2.6.1.9 | hisC or HTUR_RS05545 or HTUR_RS05790 or HTUR_RS09765 | -
MNXR8072_i: L-phenylalanine:pyruvate aminotransferase | pyruvate + L-phenylalanine <=> keto-phenylpyruvate + L-alanine zwitterion | intracellular | 2.6.1.58 | HTUR_RS05545 or HTUR_RS05790 or hisC or HTUR_RS09765 | -
MNXR317_i: (S)-2-Amino-6-oxohexanoate hydro-lyase (spontaneous) | H(+) + H2O + L-1-piperideine-6-carboxylate <=> allysine zwitterion | intracellular | 1.4.1.18 | - | -